Organism: Saccharomyces cerevisiae S288C
Source: YMDB

Proteins
Probable 1-acyl-sn-glycerol-3-phosphate acyltransferase (SLC1, YDL052C, P33333); Glycerol-3-phosphate O-acyltransferase 1 (GPT1, YBL011W, P32784); Glycerol-3-phosphate O-acyltransferase 2 (GPT2, YKR067W, P36148); Lysophospholipid acyltransferase (ALE1, YOR175C, Q08548); CDP-diacylglycerol--glycerol-3-phosphate 3-phosphatidyltransferase (PGS1, YCL004W, P25578); Phosphatidate cytidylyltransferase (CDS1, YBR029C, P38221); Cardiolipin synthase (CRD1, YDL142C, Q07560); Lipase 5 (TGL5, YOR081C, Q12043); Lipase 4 (TGL4, YKR089C, P36165); Phosphatidylglycerophosphatase GEP4, mitochondrial (GEP4, YHR100C, P38812); Taz1p (N1NWI7); Cld1p (N1P9W4); Mitochondrial distribution and morphology protein 35 (MDM35, YKL053C-A, O60200); Mitochondrial distribution and morphology protein 10 (MDM10, YAL010C, P18409); Maintenance of mitochondrial morphology protein 1 (MMM1, YLL006W, P41800); Mitochondrial distribution and morphology protein 34 (MDM34, YGL219C, P53083); Phosphatidate cytidylyltransferase, mitochondrial (TAM41, YGR046W, P53230); Protein UPS1, mitochondrial (UPS1, YLR193C, Q05776); Lysophosphatidic acid:oleoyl-CoA acyltransferase 1 (LOA1, YPR139C, Q06508); Mitochondrial distribution and morphology protein 12 (MDM12, YOL009C, Q92328)

Metabolites
Coenzyme A; Glycerol 3-phosphate; Pyrophosphate; LPA(16:0/0:0); Cytidine triphosphate; Palmityl-CoA; Dihydroxyacetone phosphate; Cytidine monophosphate; NADPH; NADP; hexadec-2-enoyl-CoA; palmitoyl-CoA; hydron; water; phosphate; PA(16:0/16:1(9Z)); CL(12:0/15:0/15:0/18:1(9Z)); 1-MLCL(0:0/12:0/15:0/15:0); 2-MLCL(12:0/15:0/15:0/0:0); CDP-DG(12:0/15:0); CDP-DG(15:0/18:1(9Z)); PA(12:0/15:0); PGP(16:0/16:0); PG(16:0/16:0); Glycerone phosphate

Reactions of these enzymes among the pathway's metabolites
1. PA(12:0/15:0) + Hydrogen Ion + Cytidine triphosphate => Pyrophosphate + CDP-DG(12:0/15:0); enzyme: Phosphatidate cytidylyltransferase (CDS1), Phosphatidate cytidylyltransferase, mitochondrial (TAM41)
2. CDP-DG(12:0/15:0) + Glycerol 3-phosphate => PGP(16:0/16:0) + Hydrogen Ion + Cytidine monophosphate; enzyme: CDP-diacylglycerol--glycerol-3-phosphate 3-phosphatidyltransferase (PGS1)
3. PGP(16:0/16:0) + water => phosphate + PG(16:0/16:0); enzyme: Phosphatidylglycerophosphatase GEP4, mitochondrial (GEP4)
4. PG(16:0/16:0) + CDP-DG(15:0/18:1(9Z)) => Cytidine monophosphate + Hydrogen Ion + CL(12:0/15:0/15:0/18:1(9Z)); enzyme: Cardiolipin synthase (CRD1)
5. CL(12:0/15:0/15:0/18:1(9Z)) => 1-MLCL(0:0/12:0/15:0/15:0); enzyme: Cld1p (N1P9W4)
6. 2-MLCL(12:0/15:0/15:0/0:0) => CL(12:0/15:0/15:0/18:1(9Z)); enzyme: Taz1p (N1NWI7)

Pathway: Cardiolipin Biosynthesis CL(12:0/15:0/15:0/18:1(9Z)) (PW006805)